# Nitrogen metabolism - Escherichia coli O17:K52:H18 UMN026 (ExPEC)
KEGG pathway eum00910
Organism: Escherichia coli O17:K52:H18 UMN026 (ExPEC) (Prokaryotes > Bacteria > Enterobacteria > Escherichia)
The steps and any description are KEGG's general ones. This genome's genes are matched to them by orthology.
Class: Metabolism > Energy metabolism

The biological process of the nitrogen cycle is a complex interplay among different microorganisms catalyzing different reactions, where nitrogen is found in various oxidation states ranging from +5 in nitrate to -3 in ammonia. The core nitrogen cycle involves four reduction pathways and two oxidation pathways. Nitrogen fixation is the process of reducing atmospheric molecular nitrogen to ammonia, a biologically useful reduced form incorporated into amino acids and other vital compounds. The ability of fixing atmospheric nitrogen by the nitrogenase enzyme complex is present in restricted prokaryotes (diazotrophs). The other reduction pathways are assimilatory nitrate reduction and dissimilatory nitrate reduction both for conversion to ammonia, and denitrification. Denitrification is a respiration in which nitrate or nitrite is reduced as a terminal electron acceptor under low oxygen or anoxic conditions, producing gaseous nitrogen compounds (N2, NO and N2O) to the atmosphere. The two oxidation pathways are nitrification and anaerobic ammonium oxidation (anammox). Nitrification is the oxidation of ammonia (NH3) with oxygen into nitrite followed by the oxidation of nitrite into nitrate. The first step is performed by ammonia-oxidizing microorganisms (e.g., Nitrosomonas and Nitrosococcus) and the second step by nitrite-oxidizing microorganisms (e.g., Nitrobacter). Anammox is a biochemical process of oxidizing ammonium (NH4+) into dinitrogen gas (N2) using nitrite as an electron acceptor. It occurs in the anammoxosome, a membrane bound compartment inside the cytoplasm, of anammox bacteria (e.g., Planctomycetes).

## Dissimilatory nitrate reduction, nitrate => ammonia (module M00530, complete in this genome)
(1) Nitrate => Nitrite. Nitrite + Acceptor + H2O <=> Nitrate + Reduced acceptor (R00798, EC 1.7.99.-). Catalysed by nitrate reductase / nitrite oxidoreductase, alpha subunit: narG (ECUMN_1523), narZ (ECUMN_1721); nitrate reductase / nitrite oxidoreductase, beta subunit: narH (ECUMN_1524), narY (ECUMN_1720); nitrate reductase gamma subunit: narI (ECUMN_1526), narV (ECUMN_1718); nitrate reductase (cytochrome): napA (ECUMN_2541); nitrate reductase (cytochrome), electron transfer subunit: napB (ECUMN_2538). Alternatively: Nitrate + Hydroquinone <=> Nitrite + Quinone + H2O (R09497, EC 1.7.5.1). Catalysed by nitrate reductase / nitrite oxidoreductase, alpha subunit: narG, narZ; nitrate reductase / nitrite oxidoreductase, beta subunit: narH, narY; nitrate reductase gamma subunit: narI, narV. Alternatively: 2 Ferrocytochrome + Nitrate <=> 2 Ferricytochrome + Nitrite + H2O (R03071, EC 1.9.6.1). Catalysed by nitrate reductase (cytochrome): napA.
(2) Nitrite => Ammonia. Ammonia + 3 NAD+ + 2 H2O <=> Nitrite + 3 NADH + 3 H+ (R00787, EC 1.7.1.15). Catalysed by nitrite reductase (NADH) large subunit: nirB (ECUMN_3828); nitrite reductase (NADH) small subunit: nirD (ECUMN_3829). Alternatively: Ammonia + 2 H2O + 6 Ferricytochrome c <=> Nitrite + 6 Ferrocytochrome c + 6 H+ (R05712, EC 1.7.2.2). Catalysed by nitrite reductase (cytochrome c-552): nrfA (ECUMN_4606).

## Further reactions
* Carbamoyl phosphate => Carbamate. ATP + Carbamate <=> ADP + Carbamoyl phosphate (R01395, EC 2.7.2.2). Catalysed by carbamate kinase: yahI (ECUMN_0361), ybcF (ECUMN_0561), yqeA (ECUMN_3217).
* Ammonia => L-Glutamine. ATP + L-Glutamate + Ammonia <=> ADP + Orthophosphate + L-Glutamine (R00253, EC 6.3.1.2). Catalysed by glutamine synthetase: glnA (ECUMN_4393).
* L-Glutamate <=> Ammonia. L-Glutamate + NADP+ + H2O <=> 2-Oxoglutarate + Ammonia + NADPH + H+ (R00248, EC 1.4.1.13, 1.4.1.4). Catalysed by glutamate dehydrogenase (NADP+): gdhA (ECUMN_2049); glutamate synthase (NADPH) large chain: gltB (ECUMN_3692); glutamate synthase (NADPH) small chain: gltD (ECUMN_3693).
* L-Glutamine => L-Glutamate. 2 L-Glutamate + NADP+ <=> L-Glutamine + 2-Oxoglutarate + NADPH + H+ (R00114, EC 1.4.1.13). Catalysed by glutamate synthase (NADPH) large chain: gltB; glutamate synthase (NADPH) small chain: gltD.
* CO2 => HCO3-. HCO3- + H+ <=> CO2 + H2O (R10092, EC 4.2.1.1). Catalysed by carbonic anhydrase: can (ECUMN_0123), cynT (ECUMN_0382).
* HCO3- + Cyanate => Carbamate. Cyanate + H+ + HCO3- <=> CO2 + Carbamate (R03546, EC 4.2.1.104). Catalysed by cyanate lyase: cynS (ECUMN_0383).
* Hydroxylamine => Ammonia. Ammonia + NAD+ + H2O <=> Hydroxylamine + NADH + H+ (R00143, EC 1.7.99.1). Catalysed by hydroxylamine reductase: hcp (ECUMN_1068).

## Other genes on the map
* narK (ECUMN_1522): nitrate/nitrite transporter [K02575]
* narU (ECUMN_1722): nitrate/nitrite transporter [K02575]

## Compounds on the reference map, across all species
Oxygen; CO2; Ammonia; L-Glutamate; Formate; L-Glutamine; Nitrite; Carbamoyl phosphate; Hydroxylamine; Nitrate; HCO3-; Formamide; Nitric oxide; Nitrogen; Nitrile; Nitrous oxide; Cyanate; Carbamate; Hydrazine; Nitroalkane

## Modules complete in this genome
* Dissimilatory nitrate reduction, nitrate => ammonia (M00530)

## Related pathways
* Arginine biosynthesis; Alanine, aspartate and glutamate metabolism; Cyanoamino acid metabolism; Glyoxylate and dicarboxylate metabolism; Methane metabolism; Other carbon fixation pathways
